Ascorbate and aldarate metabolism in Escherichia coli 'BL21-Gold(DE3)pLysS AG'
Subsystem of Path2Models BMID000000141637, a genome-scale metabolic model of Escherichia coli 'BL21-Gold(DE3)pLysS AG'. It holds 14 reactions and 18 genes.
The model assigns no subsystems; reactions are grouped by the KEGG pathway of their KEGG reaction, so a group may be only a fragment of its pathway. Arrows are two-way because the pipeline did not curate directions.

1. L-ribulose-5-phosphate 4-epimerase, EC 5.1.3.4
   D-xylulose 5-phosphate(2-) <-> L-ribulose 5-phosphate(2-)  (intracellular)
   Genes: ECBD_0151 or ECBD_3556 or ECBD_3836
   KEGG R05850

2. L-ribulose-5-phosphate 3-epimerase, EC 5.-.-.-, 5.1.3.1, 5.1.3.22
   L-xylulose 5-phosphate(2-) <-> L-ribulose 5-phosphate(2-)  (intracellular)
   Genes: ECBD_0152 or ECBD_3837
   KEGG R03244

3. 3-Dehydro-L-gulonate:NADP+ 2-oxidoreductase, EC 1.1.1.130
   H(+) + NADPH + 2,3-diketogulonate <-> NADP(+) + 3-dehydro-L-gulonate  (intracellular)
   Genes: ECBD_0159
   KEGG R02639

4. ATP:3-dehydro-L-gulonate 6-phosphotransferase, EC 2.7.1.53
   H(+) + 3-dehydro-L-gulonate 6-phosphate + ADP <-> ATP + 3-dehydro-L-gulonate  (intracellular)
   Genes: ECBD_0154
   KEGG R07127

5. 3-Dehydro-L-gulonate:NAD+ 2-oxidoreductase, EC 1.1.1.130
   H(+) + NADH(2-) + 2,3-diketogulonate <-> 3-dehydro-L-gulonate + NAD(+)  (intracellular)
   Genes: ECBD_0159
   KEGG R02637

6. UDP-glucose:NAD+ 6-oxidoreductase, EC 1.1.1.22
   H2O + UDP-D-glucose(2-) + 2 NAD(+) <-> 3 H(+) + 2 NADH(2-) + UDP-alpha-D-glucuronate(3-)  (intracellular)
   Genes: ECBD_1631
   KEGG R00286

7. R07671, EC 2.7.1.69
   ascorbate + Protein N(pi)-phospho-L-histidine <-> Protein histidine + L-ascorbate-6-phosphate  (intracellular)
   Genes: ECBD_3490 or ECBD_3839 or ECBD_3840 or ECBD_3841
   KEGG R07671

8. R07677, EC 3.1.1.-
   H2O + L-ascorbate-6-phosphate <-> H(+) + 3-dehydro-L-gulonate 6-phosphate  (intracellular)
   Genes: ECBD_3842
   KEGG R07677

9. 3-dehydro-L-gulonate-6-phosphate carboxy-lyase, EC 4.1.1.85
   H(+) + 3-dehydro-L-gulonate 6-phosphate <-> L-xylulose 5-phosphate(2-) + CO(2)  (intracellular)
   Genes: ECBD_0153 or ECBD_3838
   KEGG R07125

10. R03277, EC 4.1.2.20
   pyruvate + 2-hydroxy-3-oxopropanoate <-> 2-dehydro-3-deoxy-D-glucarate(2-)  (intracellular)
   Genes: ECBD_0616
   KEGG R03277

11. D-glucarate hydro-lyase, EC 4.2.1.40
   H2O + 2-dehydro-3-deoxy-D-glucarate(2-) <-> D-glucarate  (intracellular)
   Genes: ECBD_0942
   KEGG R08056

12. D-Glucarate hydro-lyase, EC 4.2.1.40
   H2O + 5-dehydro-4-deoxy-D-glucarate(2-) <-> D-glucarate  (intracellular)
   Genes: ECBD_0942
   KEGG R02752

13. 5-Dehydro-4-deoxy-D-glucarate tartronate-semialdehyde-lyase, EC 4.1.2.20
   pyruvate + 2-hydroxy-3-oxopropanoate <-> 5-dehydro-4-deoxy-D-glucarate(2-)  (intracellular)
   Genes: ECBD_0616
   KEGG R02754

14. galactarate hydro-lyase (5-dehydro-4-deoxy-D-glucarate-forming), EC 4.2.1.42
   H2O + 5-dehydro-4-deoxy-D-glucarate(2-) <-> D-galactarate  (intracellular)
   Genes: ECBD_0614
   KEGG R05608

Genes: ECBD_0153, ECBD_3838, ECBD_0154, ECBD_0151, ECBD_3556, ECBD_3836, ECBD_0152, ECBD_3837, ECBD_1631, ECBD_0159, ECBD_3490, ECBD_3839, ECBD_3840, ECBD_3841, ECBD_3842, ECBD_0616, ECBD_0942, ECBD_0614